762967.3 (emmamglass/ProbioticsAndWomensHealth): Valine, leucine and isoleucine degradation
Organism: Sutterella parvirubra YIT 11816
9 reactions and 6 genes.
The model file names no subsystems; reactions are grouped by the subsystem or pathway that their identifiers have in BiGG, VMH, KEGG or MetaCyc, so a group may be only a fragment of its pathway.
Gene identifiers with a prefix, such as sutt:SUTMEG_04950, appear to be sequence matches in KEGG and can belong to other species.

- (2R)-3-hydroxy-2-methylpropanoate + NAD ⇌ (2S)-2-methyl-3-oxopropanoate + NADH + H+ in the cytosol. 3-Hydroxy-2-methylpropanoate:NAD+ oxidoreductase (EC 1.1.1.31, 1.1.1.35), encoded by sutt:SUTMEG_04950 or agg:C1N71_08175.
- Methacrylyl-CoA + H2O ⇌ (S)-3-Hydroxyisobutyryl-CoA in the cytosol. (S)-3-Hydroxyisobutyryl-CoA hydro-lyase (EC 4.2.1.17), encoded by sthr:BXT84_12400.
- Dimethylacryloyl-CoA + H2O ⇌ 3-Hydroxyisovaleryl-CoA in the cytosol. Enoyl-Coa Hydratase, 3-Hydroxyisovaleryl-Coa Forming (EC 4.2.1.17), encoded by sthr:BXT84_12400.
- 2-methyl-3-hydroxy-butyryl-CoA ⇌ Tiglyl-CoA + H2O in the cytosol. Unsaturated Acyl-Coa Hydratase (EC 4.2.1.17), encoded by sthr:BXT84_12400.
- 3-Oxo-2-methylpropanoate + H2O + NAD ⇌ Methylmalonate + NADH + 2 H+ in the cytosol. (S)-Methylmalonate semialdehyde:NAD+ oxidoreductase (EC 1.2.1.3), encoded by sutk:FG381_04580 or sutt:SUTMEG_12740.
- TPP + 4MOP + H+ ⇌ 3-Methyl-1-hydroxybutyl-TPP + CO2 in the cytosol. 3-methyl-2-oxobutanoate dehydrogenase, 4-Methyl-2-oxopentanoate transforming (EC 1.2.4.4), encoded by phm:PSMK_10410.
- 3MOP + TPP + H+ ⇌ 2-Methyl-1-hydroxybutyl-TPP + CO2 in the cytosol. 3-methyl-2-oxobutanoate dehydrogenase, 3-Methyl-2-oxopentanoate transforming (EC 1.2.4.4), encoded by phm:PSMK_10410.
- 2-Methyl-1-hydroxypropyl-TPP + Lipoamide ⇌ TPP + S-(2-Methylpropionyl)-dihydrolipoamide in the cytosol. 3-methyl-2-oxobutanoate dehydrogenase, 2-Methyl-1-hydroxypropyl-ThPP transforming (EC 1.2.4.4), encoded by phm:PSMK_10410.
- TPP + H+ + 3-Methyl-2-oxobutanoate ⇌ CO2 + 2-Methyl-1-hydroxypropyl-TPP in the cytosol. 3-methyl-2-oxobutanoate dehydrogenase (EC 1.2.4.4), encoded by phm:PSMK_10410.

Genes: sutt:SUTMEG_04950, agg:C1N71_08175, sthr:BXT84_12400, phm:PSMK_10410, sutk:FG381_04580, sutt:SUTMEG_12740